Cardiolipin Biosynthesis CL(i-12:0/a-15:0/i-21:0/i-12:0)[rac] (SMP0416474)

Organism: Mus musculus
Category: Metabolite Pathway / Metabolic

Description:
Cardiolipin (CL) is an important component of the inner mitochondrial membrane where it constitutes about 20% of the total lipid composition. It is essential for the optimal function of numerous enzymes that are involved in mitochondrial energy metabolism (Wikipedia). Cardiolipin biosynthesis occurs mainly in the mitochondria, but there also exists an alternative synthesis route for CDP-diacylglycerol that takes place in the endoplasmic reticulum. This second route may supplement this pathway. All membrane-localized enzymes are coloured dark green in the image. First, dihydroxyacetone phosphate (or glycerone phosphate) from glycolysis is used by the cytosolic enzyme glycerol-3-phosphate dehydrogenase [NAD(+)] to synthesize sn-glycerol 3-phosphate. Second, the mitochondrial outer membrane enzyme glycerol-3-phosphate acyltransferase esterifies an acyl-group to the sn-1 position of sn-glycerol 3-phosphate to form 1-acyl-sn-glycerol 3-phosphate (lysophosphatidic acid or LPA). Third, the enzyme 1-acyl-sn-glycerol-3-phosphate acyltransferase converts LPA into phosphatidic acid (PA or 1,2-diacyl-sn-glycerol 3-phosphate) by esterifying an acyl-group to the sn-2 position of the glycerol backbone. PA is then transferred to the inner mitochondrial membrane to continue cardiolipin synthesis. Fourth, magnesium-dependent phosphatidate cytidylyltransferase catalyzes the conversion of PA into CDP-diacylglycerol. Fifth, CDP-diacylglycerol--glycerol-3-phosphate 3-phosphatidyltransferase synthesizes phosphatidylglycerophosphate (PGP). Sixth, phosphatidylglycerophosphatase and protein-tyrosine phosphatase dephosphorylates PGP to form phosphatidylglycerol (PG). Last, cardiolipin synthase catalyzes the synthesis of cardiolipin by transferring a phosphatidyl group from a second CDP-diacylglycerol to PG. It requires a divalent metal cation cofactor.

Proteins:
Glycerol-3-phosphate dehydrogenase [NAD(+)], cytoplasmic (Gpd1, P13707); Glycerol-3-phosphate dehydrogenase [NAD(+)], cytoplasmic (Gpd1, Q5DTS5); 1-Acyl-sn-glycerol-3-phosphate acyltransferase epsilon (Agpat5, Q9D1E8); 1-acyl-sn-glycerol-3-phosphate acyltransferase epsilon (Agpat5, Q8CGN6); Phosphatidate cytidylyltransferase 2 (Cds2, Q99L43); Phosphatidate cytidylyltransferase 2 (Cds2, Q6NSU1); CDP-diacylglycerol--glycerol-3-phosphate 3-phosphatidyltransferase, mitochondrial (Pgs1, Q8BHF7); CDP-diacylglycerol--glycerol-3-phosphate 3-phosphatidyltransferase, mitochondrial (Pgs1, Q8R4R7); Phosphatidylglycerophosphatase and protein-tyrosine phosphatase 1 (Ptpmt1, Q66GT5); Phosphatidylglycerophosphatase and protein-tyrosine phosphatase 1 (Ptpmt1, Q9D622); Glycerol-3-phosphate acyltransferase; Cardiolipin synthase

Genes in the diagram:
Gpam, Crls1

Metabolites:
Anteisopentadecanoyl-CoA; CDP-DG(i-12:0/a-15:0); CDP-DG(i-21:0/i-12:0); Coenzyme A; Cytidine monophosphate; Cytidine triphosphate; Dihydroxyacetone phosphate; Glycerol 3-phosphate; Hydrogen Ion; Isododecanoyl-CoA; LysoPA(i-12:0/0:0); NAD; NADH; PA(i-12:0/a-15:0); PG(16:0/16:0); PGP(i-12:0/a-15:0); Phosphate; Pyrophosphate; Water

Reactions among these elements:
1. Dihydroxyacetone phosphate + NADH => Glycerol 3-phosphate + NAD; catalysed by Glycerol-3-phosphate dehydrogenase [NAD(+)], cytoplasmic (Gpd1)
2. Isododecanoyl-CoA + Glycerol 3-phosphate => Coenzyme A + LysoPA(i-12:0/0:0); catalysed by Glycerol-3-phosphate acyltransferase
3. LysoPA(i-12:0/0:0) + Anteisopentadecanoyl-CoA => PA(i-12:0/a-15:0) + Coenzyme A; catalysed by 1-Acyl-sn-glycerol-3-phosphate acyltransferase epsilon
4. Cytidine triphosphate + PA(i-12:0/a-15:0) => Pyrophosphate + CDP-DG(i-12:0/a-15:0); catalysed by Phosphatidate cytidylyltransferase 2
5. CDP-DG(i-12:0/a-15:0) + Glycerol 3-phosphate => PGP(i-12:0/a-15:0) + Cytidine monophosphate; catalysed by CDP-diacylglycerol--glycerol-3-phosphate 3-phosphatidyltransferase, mitochondrial

References:
PMID 3027100, PMID 3755721, PMID 3015943, PMID 1721057, PMID 16682971, PMID 16141072